Lipoic acid metabolism - Bacillus cereus E33L
KEGG pathway bcz00785
Organism: Bacillus cereus E33L (Prokaryotes > Bacteria > Bacilli > Bacillus)
Genes are placed on KEGG's reference pathway by orthology. The organism may not use every step.
Class: Metabolism > Metabolism of cofactors and vitamins

Pyruvate oxidation, pyruvate => acetyl-CoA (module M00307, complete in this genome):
Step 1: Pyruvate + Thiamin diphosphate => 2-(alpha-Hydroxyethyl)thiamine diphosphate. Pyruvate + Thiamin diphosphate <=> 2-(alpha-Hydroxyethyl)thiamine diphosphate + CO2 (R00014, EC 1.2.4.1). Catalysed by pyruvate dehydrogenase E1 component subunit alpha: pdhA (BCE33L3731); pyruvate dehydrogenase E1 component subunit beta: pdhB (BCE33L3730).
Step 2: 2-(alpha-Hydroxyethyl)thiamine diphosphate + Enzyme N6-(lipoyl)lysine <=> [Dihydrolipoyllysine-residue acetyltransferase] S-acetyldihydrolipoyllysine + Thiamin diphosphate (R03270, EC 1.2.4.1). Catalysed by pyruvate dehydrogenase E1 component subunit alpha: pdhA; pyruvate dehydrogenase E1 component subunit beta: pdhB.
Step 3: [Dihydrolipoyllysine-residue acetyltransferase] S-acetyldihydrolipoyllysine => Acetyl-CoA + Enzyme N6-(dihydrolipoyl)lysine. Acetyl-CoA + Enzyme N6-(dihydrolipoyl)lysine <=> CoA + [Dihydrolipoyllysine-residue acetyltransferase] S-acetyldihydrolipoyllysine (R02569, EC 2.3.1.12). Catalysed by pyruvate dehydrogenase E2 component (dihydrolipoyllysine-residue acetyltransferase): acoC (BCE33L2503), pdhC (BCE33L3729).
  Alternative to steps 1-3: Pyruvate => Acetyl-CoA. Pyruvate + CoA + NAD+ <=> Acetyl-CoA + CO2 + NADH + H+ (R00209, EC 1.2.1.104). Catalysed by pyruvate dehydrogenase E1 component subunit alpha: pdhA; pyruvate dehydrogenase E1 component subunit beta: pdhB; dihydrolipoyl dehydrogenase: acoL (BCE33L2502), pdhD (BCE33L3728), bfmbC (BCE33L3915); pyruvate dehydrogenase E2 component (dihydrolipoyllysine-residue acetyltransferase): acoC, pdhC.
Step 4: Enzyme N6-(dihydrolipoyl)lysine <=> Enzyme N6-(lipoyl)lysine. Enzyme N6-(dihydrolipoyl)lysine + NAD+ <=> Enzyme N6-(lipoyl)lysine + NADH + H+ (R07618, EC 1.8.1.4). Catalysed by dihydrolipoyl dehydrogenase: acoL, pdhD, bfmbC.

Glycine cleavage system (module M00621, complete in this genome):
Step 1: Glycine + Lipoylprotein <=> [Protein]-S8-aminomethyldihydrolipoyllysine + CO2 (R03425, EC 1.4.4.2). Catalysed by glycine cleavage system P protein (glycine dehydrogenase) subunit 1: BCE33L3980; glycine cleavage system P protein (glycine dehydrogenase) subunit 2: BCE33L3979.
Step 2: [Protein]-S8-aminomethyldihydrolipoyllysine + Tetrahydrofolate <=> Dihydrolipoylprotein + 5,10-Methylenetetrahydrofolate + Ammonia (R04125, EC 2.1.2.10). Catalysed by glycine cleavage system T protein (aminomethyltransferase): gcvT (BCE33L3981).
Step 3: Dihydrolipoylprotein <=> Lipoylprotein. Dihydrolipoylprotein + NAD+ <=> Lipoylprotein + NADH + H+ (R03815, EC 1.8.1.4). Catalysed by dihydrolipoyl dehydrogenase: acoL, pdhD, bfmbC.
Step 4: From the substrate of step 2: Glycine + Tetrahydrofolate => Ammonia + 5,10-Methylenetetrahydrofolate. Glycine + Tetrahydrofolate + NAD+ <=> 5,10-Methylenetetrahydrofolate + Ammonia + CO2 + NADH + H+ (R01221, EC 1.4.1.27). Catalysed by glycine cleavage system P protein (glycine dehydrogenase) subunit 1: BCE33L3980; glycine cleavage system P protein (glycine dehydrogenase) subunit 2: BCE33L3979; dihydrolipoyl dehydrogenase: acoL, pdhD, bfmbC; glycine cleavage system T protein (aminomethyltransferase): gcvT; glycine cleavage system H protein: gcvH (BCE33L4716).

Lipoic acid biosynthesis, animals and bacteria, octanoyl-ACP => dihydrolipoyl-H => dihydrolipoyl-E2 (module M00883, complete in this genome):
Step 1: Octanoyl-[acp] => [Glycine cleavage system H]-N6-octanoyl-L-lysine. Octanoyl-[acp] + Glycine cleavage system H <=> [Glycine cleavage system H]-N6-octanoyl-L-lysine + Acyl-carrier protein (R12428, EC 2.3.1.181). Catalysed by lipoyl(octanoyl) transferase: lplA (BCE33L3962).
Step 2: [Glycine cleavage system H]-N6-octanoyl-L-lysine => Dihydrolipoylprotein. [Glycine cleavage system H]-N6-octanoyl-L-lysine + [Fe-S] cluster scaffold protein carrying a [4Fe-4S]2+ cluster + 2 S-Adenosyl-L-methionine + 2 Reduced [2Fe-2S] ferredoxin + 8 H+ <=> Dihydrolipoylprotein + [Fe-S] cluster scaffold protein + 2 Hydrogen sulfide + 4 Fe2+ + 2 L-Methionine + 2 5'-Deoxyadenosine + 2 Oxidized [2Fe-2S] ferredoxin (R12424, EC 2.8.1.8). Catalysed by lipoyl synthase: lipA (BCE33L4698).
Step 3: Dihydrolipoylprotein => Enzyme N6-(dihydrolipoyl)lysine. Dihydrolipoylprotein + Lipoyl-carrier protein E2 <=> Glycine cleavage system H + Enzyme N6-(dihydrolipoyl)lysine (R12432, EC 2.3.1.204). Catalysed by lipoyl-[GcvH]:protein N-lipoyltransferase: lplA (BCE33L5084).

Further reactions:
  [Lipoyl-carrier protein E2]-N6-octanoyl-L-lysine => Enzyme N6-(dihydrolipoyl)lysine. [Lipoyl-carrier protein E2]-N6-octanoyl-L-lysine + [Fe-S] cluster scaffold protein carrying a [4Fe-4S]2+ cluster + 2 S-Adenosyl-L-methionine + 2 Reduced [2Fe-2S] ferredoxin + 8 H+ <=> Enzyme N6-(dihydrolipoyl)lysine + [Fe-S] cluster scaffold protein + 2 Hydrogen sulfide + 4 Fe2+ + 2 L-Methionine + 2 5'-Deoxyadenosine + 2 Oxidized [2Fe-2S] ferredoxin (R12423, EC 2.8.1.8). Catalysed by lipoyl synthase: lipA.
  Links Enzyme N6-(dihydrolipoyl)lysine + 2-Methylpropanoyl-CoA and [Dihydrolipoyllysine-residue (2-methylpropanoyl)transferase] S-(2-methylpropanoyl)dihydrolipoyllysine. 2-Methylpropanoyl-CoA + Enzyme N6-(dihydrolipoyl)lysine <=> CoA + [Dihydrolipoyllysine-residue (2-methylpropanoyl)transferase] S-(2-methylpropanoyl)dihydrolipoyllysine (R02662, EC 2.3.1.168). Catalysed by 2-oxoisovalerate dehydrogenase E2 component (dihydrolipoyl transacylase): BCE33L3912.
  Links Enzyme N6-(dihydrolipoyl)lysine + (S)-2-Methylbutanoyl-CoA and [Dihydrolipoyllysine-residue (2-methylpropanoyl)transferase] S-(2-methylbutanoyl)dihydrolipoyllysine. (S)-2-Methylbutanoyl-CoA + Enzyme N6-(dihydrolipoyl)lysine <=> CoA + [Dihydrolipoyllysine-residue (2-methylpropanoyl)transferase] S-(2-methylbutanoyl)dihydrolipoyllysine (R03174, EC 2.3.1.168). Catalysed by 2-oxoisovalerate dehydrogenase E2 component (dihydrolipoyl transacylase): BCE33L3912.
  Links Enzyme N6-(dihydrolipoyl)lysine + 3-Methylbutanoyl-CoA and [Dihydrolipoyllysine-residue (2-methylpropanoyl)transferase] S-(3-methylbutanoyl)dihydrolipoyllysine. 3-Methylbutanoyl-CoA + Enzyme N6-(dihydrolipoyl)lysine <=> CoA + [Dihydrolipoyllysine-residue (2-methylpropanoyl)transferase] S-(3-methylbutanoyl)dihydrolipoyllysine (R04097, EC 2.3.1.168). Catalysed by 2-oxoisovalerate dehydrogenase E2 component (dihydrolipoyl transacylase): BCE33L3912.
  2-Oxoglutarate + Thiamin diphosphate => 3-Carboxy-1-hydroxypropyl-ThPP. 2-Oxoglutarate + Thiamin diphosphate <=> 3-Carboxy-1-hydroxypropyl-ThPP + CO2 (R00621, EC 1.2.4.2). Catalysed by 2-oxoglutarate dehydrogenase E1 component: odhA (BCE33L1152).
  3-Carboxy-1-hydroxypropyl-ThPP + Enzyme N6-(lipoyl)lysine <=> [Dihydrolipoyllysine-residue succinyltransferase] S-succinyldihydrolipoyllysine + Thiamin diphosphate (R03316, EC 1.2.4.2). Catalysed by 2-oxoglutarate dehydrogenase E1 component: odhA.
  Links Thiamin diphosphate + 3-Methyl-2-oxobutanoic acid and 2-Methyl-1-hydroxypropyl-ThPP. 3-Methyl-2-oxobutanoic acid + Thiamin diphosphate <=> 2-Methyl-1-hydroxypropyl-ThPP + CO2 (R07599, EC 1.2.4.4). Catalysed by 2-oxoisovalerate dehydrogenase E1 component subunit alpha: bfmbAa (BCE33L3914); 2-oxoisovalerate dehydrogenase E1 component subunit beta: bfmbAb (BCE33L3913).
  Links 2-Methyl-1-hydroxypropyl-ThPP + Enzyme N6-(lipoyl)lysine and Thiamin diphosphate + [Dihydrolipoyllysine-residue (2-methylpropanoyl)transferase] S-(2-methylpropanoyl)dihydrolipoyllysine. 2-Methyl-1-hydroxypropyl-ThPP + Enzyme N6-(lipoyl)lysine <=> [Dihydrolipoyllysine-residue (2-methylpropanoyl)transferase] S-(2-methylpropanoyl)dihydrolipoyllysine + Thiamin diphosphate (R07600, EC 1.2.4.4). Catalysed by 2-oxoisovalerate dehydrogenase E1 component subunit alpha: bfmbAa; 2-oxoisovalerate dehydrogenase E1 component subunit beta: bfmbAb.
  Links Thiamin diphosphate + 4-Methyl-2-oxopentanoate and 3-Methyl-1-hydroxybutyl-ThPP. 4-Methyl-2-oxopentanoate + Thiamin diphosphate <=> 3-Methyl-1-hydroxybutyl-ThPP + CO2 (R07601, EC 1.2.4.4). Catalysed by 2-oxoisovalerate dehydrogenase E1 component subunit alpha: bfmbAa; 2-oxoisovalerate dehydrogenase E1 component subunit beta: bfmbAb.
  Links 3-Methyl-1-hydroxybutyl-ThPP + Enzyme N6-(lipoyl)lysine and Thiamin diphosphate + [Dihydrolipoyllysine-residue (2-methylpropanoyl)transferase] S-(3-methylbutanoyl)dihydrolipoyllysine. 3-Methyl-1-hydroxybutyl-ThPP + Enzyme N6-(lipoyl)lysine <=> [Dihydrolipoyllysine-residue (2-methylpropanoyl)transferase] S-(3-methylbutanoyl)dihydrolipoyllysine + Thiamin diphosphate (R07602, EC 1.2.4.4). Catalysed by 2-oxoisovalerate dehydrogenase E1 component subunit alpha: bfmbAa; 2-oxoisovalerate dehydrogenase E1 component subunit beta: bfmbAb.
  Links Thiamin diphosphate + (S)-3-Methyl-2-oxopentanoic acid and 2-Methyl-1-hydroxybutyl-ThPP. (S)-3-Methyl-2-oxopentanoic acid + Thiamin diphosphate <=> 2-Methyl-1-hydroxybutyl-ThPP + CO2 (R07603, EC 1.2.4.4). Catalysed by 2-oxoisovalerate dehydrogenase E1 component subunit alpha: bfmbAa; 2-oxoisovalerate dehydrogenase E1 component subunit beta: bfmbAb.
  Links 2-Methyl-1-hydroxybutyl-ThPP + Enzyme N6-(lipoyl)lysine and Thiamin diphosphate + [Dihydrolipoyllysine-residue (2-methylpropanoyl)transferase] S-(2-methylbutanoyl)dihydrolipoyllysine. 2-Methyl-1-hydroxybutyl-ThPP + Enzyme N6-(lipoyl)lysine <=> [Dihydrolipoyllysine-residue (2-methylpropanoyl)transferase] S-(2-methylbutanoyl)dihydrolipoyllysine + Thiamin diphosphate (R07604, EC 1.2.4.4). Catalysed by 2-oxoisovalerate dehydrogenase E1 component subunit alpha: bfmbAa; 2-oxoisovalerate dehydrogenase E1 component subunit beta: bfmbAb.
  [Dihydrolipoyllysine-residue succinyltransferase] S-glutaryldihydrolipoyllysine => Enzyme N6-(dihydrolipoyl)lysine + Glutaryl-CoA. Glutaryl-CoA + Enzyme N6-(dihydrolipoyl)lysine <=> CoA + [Dihydrolipoyllysine-residue succinyltransferase] S-glutaryldihydrolipoyllysine (R02571, EC 2.3.1.61). Catalysed by 2-oxoglutarate dehydrogenase E2 component (dihydrolipoamide succinyltransferase): odhB (BCE33L1151).
  [Dihydrolipoyllysine-residue succinyltransferase] S-succinyldihydrolipoyllysine => Succinyl-CoA + Enzyme N6-(dihydrolipoyl)lysine. Succinyl-CoA + Enzyme N6-(dihydrolipoyl)lysine <=> CoA + [Dihydrolipoyllysine-residue succinyltransferase] S-succinyldihydrolipoyllysine (R02570, EC 2.3.1.61). Catalysed by 2-oxoglutarate dehydrogenase E2 component (dihydrolipoamide succinyltransferase): odhB.
  (R)-Lipoate => Lipoyl-AMP. ATP + (R)-Lipoate <=> Diphosphate + Lipoyl-AMP (R07770, EC 6.3.1.20). Catalysed by lipoate---protein ligase: lplA (BCE33L1004).
  Octanoic acid => [Lipoyl-carrier protein E2]-N6-octanoyl-L-lysine. ATP + Octanoic acid + Lipoyl-carrier protein E2 <=> [Lipoyl-carrier protein E2]-N6-octanoyl-L-lysine + AMP + Diphosphate (R12429, EC 6.3.1.20). Catalysed by lipoate---protein ligase: lplA.
  (R)-Lipoate => Lipoylprotein. ATP + (R)-Lipoate + Glycine cleavage system H <=> Lipoylprotein + AMP + Diphosphate (R12433, EC 6.3.1.20). Catalysed by lipoate---protein ligase: lplA.
  Dihydrolipoate => Dihydrolipoyl-AMP. ATP + Dihydrolipoate <=> Dihydrolipoyl-AMP + Diphosphate (R12434). Catalysed by lipoate---protein ligase: lplA.
  (R)-Lipoate => Enzyme N6-(lipoyl)lysine. ATP + (R)-Lipoate + Lipoyl-carrier protein E2 <=> Enzyme N6-(lipoyl)lysine + AMP + Diphosphate (R12449, EC 6.3.1.20). Catalysed by lipoate---protein ligase: lplA.

Modules complete in this genome:
  Glycine cleavage system (M00621)
  Pyruvate oxidation, pyruvate => acetyl-CoA (M00307)
  Lipoic acid biosynthesis, animals and bacteria, octanoyl-ACP => dihydrolipoyl-H => dihydrolipoyl-E2 (M00883)
